Cardiolipin Biosynthesis CL(18:4(6Z,9Z,12Z,15Z)/14:0/18:2(9Z,12Z)/20:2(11Z,14Z)) (SMP0297021)

Organism: Mus musculus
Category: Metabolite Pathway / Metabolic

Reactions among these elements:
1. Dihydroxyacetone phosphate + NADH => Glycerol 3-phosphate + NAD; catalyst: Glycerol-3-phosphate dehydrogenase [NAD(+)], cytoplasmic (Gpd1)
2. Stearidonoyl-CoA + Glycerol 3-phosphate => Coenzyme A + LysoPA(18:4(6Z,9Z,12Z,15Z)/0:0); catalyst: Glycerol-3-phosphate acyltransferase (Gpam)

Proteins:
Glycerol-3-phosphate dehydrogenase [NAD(+)], cytoplasmic (Gpd1, P13707); Glycerol-3-phosphate dehydrogenase [NAD(+)], cytoplasmic (Gpd1, Q5DTS5); 1-Acyl-sn-glycerol-3-phosphate acyltransferase epsilon (Agpat5, Q9D1E8); 1-acyl-sn-glycerol-3-phosphate acyltransferase epsilon (Agpat5, Q8CGN6); Phosphatidate cytidylyltransferase 2 (Cds2, Q99L43); Phosphatidate cytidylyltransferase 2 (Cds2, Q6NSU1); CDP-diacylglycerol--glycerol-3-phosphate 3-phosphatidyltransferase, mitochondrial (Pgs1, Q8BHF7); CDP-diacylglycerol--glycerol-3-phosphate 3-phosphatidyltransferase, mitochondrial (Pgs1, Q8R4R7); Phosphatidylglycerophosphatase and protein-tyrosine phosphatase 1 (Ptpmt1, Q66GT5); Phosphatidylglycerophosphatase and protein-tyrosine phosphatase 1 (Ptpmt1, Q9D622); Glycerol-3-phosphate acyltransferase; Cardiolipin synthase

Genes in the diagram:
Gpam, Crls1

Metabolites:
Coenzyme A; Cytidine monophosphate; Cytidine triphosphate; Dihydroxyacetone phosphate; Glycerol 3-phosphate; Hydrogen Ion; LysoPA(18:4(6Z,9Z,12Z,15Z)/0:0); NAD; NADH; PA(18:4(6Z,9Z,12Z,15Z)/14:0); PG(16:0/16:0); Phosphate; Pyrophosphate; Stearidonoyl-CoA; Tetradecanoyl-CoA ; Water

Summary:
Cardiolipin (CL) is an important component of the inner mitochondrial membrane where it constitutes about 20% of the total lipid composition. It is essential for the optimal function of numerous enzymes that are involved in mitochondrial energy metabolism (Wikipedia). Cardiolipin biosynthesis occurs mainly in the mitochondria, but there also exists an alternative synthesis route for CDP-diacylglycerol that takes place in the endoplasmic reticulum. This second route may supplement this pathway. All membrane-localized enzymes are coloured dark green in the image. First, dihydroxyacetone phosphate (or glycerone phosphate) from glycolysis is used by the cytosolic enzyme glycerol-3-phosphate dehydrogenase [NAD(+)] to synthesize sn-glycerol 3-phosphate. Second, the mitochondrial outer membrane enzyme glycerol-3-phosphate acyltransferase esterifies an acyl-group to the sn-1 position of sn-glycerol 3-phosphate to form 1-acyl-sn-glycerol 3-phosphate (lysophosphatidic acid or LPA). Third, the enzyme 1-acyl-sn-glycerol-3-phosphate acyltransferase converts LPA into phosphatidic acid (PA or 1,2-diacyl-sn-glycerol 3-phosphate) by esterifying an acyl-group to the sn-2 position of the glycerol backbone. PA is then transferred to the inner mitochondrial membrane to continue cardiolipin synthesis. Fourth, magnesium-dependent phosphatidate cytidylyltransferase catalyzes the conversion of PA into CDP-diacylglycerol. Fifth, CDP-diacylglycerol--glycerol-3-phosphate 3-phosphatidyltransferase synthesizes phosphatidylglycerophosphate (PGP). Sixth, phosphatidylglycerophosphatase and protein-tyrosine phosphatase dephosphorylates PGP to form phosphatidylglycerol (PG). Last, cardiolipin synthase catalyzes the synthesis of cardiolipin by transferring a phosphatidyl group from a second CDP-diacylglycerol to PG. It requires a divalent metal cation cofactor.

References:
PMID 3027100, PMID 3755721, PMID 3015943, PMID 1721057, PMID 16682971, PMID 16141072